29394.120 (emmamglass/ProbioticsAndWomensHealth): D-Glutamine and D-glutamate metabolism
Organism: Dolosigranulum pigrum
3 reactions and 3 genes.
The model file names no subsystems; reactions are grouped by the subsystem or pathway that their identifiers have in BiGG, VMH, KEGG or MetaCyc, so a group may be only a fragment of its pathway.
The model names genes by KEGG entries, such as dpm:FNV33_05315. These are probably homologs, not this organism's own genes.

- UDP-MurNAc + ATP + L-Alanine -> UDP-N-acetylmuramoyl-L-alanine + ADP + Phosphate + H+ in the cytosol. UDP-N-acetylmuramate:L-alanine ligase (ADP-forming) (EC 6.3.2.8), encoded by dpm:FNV33_05315.
- D-Glutamate + UDP-N-acetylmuramoyl-L-alanine + ATP -> UDP-N-acetylmuramoyl-L-alanyl-D-glutamate + ADP + Phosphate + H+ in the cytosol. UDP-N-acetylmuramoyl-L-alanine:D-glutamate ligase(ADP-forming) (EC 6.3.2.9), encoded by dpm:FNV33_06360.
- L-Glutamate <-> D-Glutamate in the cytosol. Glutamate Racemase (EC 5.1.1.3), encoded by dpm:FNV33_05935.

Genes: dpm:FNV33_05315, dpm:FNV33_06360, dpm:FNV33_05935